# Ribosome - Streptococcus pneumoniae INV104 (serotype 1)
KEGG pathway sni03010
Organism: Streptococcus pneumoniae INV104 (serotype 1) (Prokaryotes > Bacteria > Bacilli > Streptococcus)
Projected from a reference pathway through KEGG orthologs, so not all of it need apply to this organism.
Class: Genetic Information Processing > Translation

[Genes]
- INV104_07130: putative 30S ribosomal protein S1 [K02945]
- rpsB (INV104_19160): 30S ribosomal protein S2 [K02967]
- rpsC (INV104_01770): 30S ribosomal protein S3 [K02982]
- rpsD (INV104_00690): 30S ribosomal protein S4 [K02986]
- rpsE (INV104_01880): 30S ribosomal protein S5 [K02988]
- rpsF (INV104_13130): 30S ribosomal protein S6 [K02990]
- rpsG (INV104_02300): 30S ribosomal protein S7 [K02992]
- rpsH (INV104_01850): 30S ribosomal protein S8 [K02994]
- rpsI (INV104_02530): 30S ribosomal protein S9 [K02996]
- rpsJ (INV104_01700): 30S ribosomal protein S10 [K02946]
- rpsK (INV104_01950): 30S ribosomal protein S11 [K02948]
- rpsL (INV104_02290): 30S ribosomal protein S12 [K02950]
- rpsM (INV104_01940): 30S ribosomal protein S13 [K02952]
- INV104_01840: 30S ribosomal protein S14 [K02954]
- rpsO (INV104_13820): 30S ribosomal protein S15 [K02956]
- rpsP (INV104_06440): 30S ribosomal protein S16 [K02959]
- rpsQ (INV104_01800): 30S ribosomal protein S17 [K02961]
- rpsR (INV104_13110): 30S ribosomal protein S18 [K02963]
- rpsS (INV104_01750): 30S ribosomal protein S19 [K02965]
- rpsT (INV104_06930): 30S ribosomal protein S20 [K02968]
- rpsU (INV104_12070): 30S ribosomal protein S21 [K02970]
- rplA (INV104_05280): 50S ribosomal protein L1 [K02863]
- rplB (INV104_01740): 50S ribosomal protein L2 [K02886]
- rplC (INV104_01710): 50S ribosomal protein L3 [K02906]
- rplD (INV104_01720): 50S ribosomal protein L4 [K02926]
- rplE (INV104_01830): 50S ribosomal protein L5 [K02931]
- rplF (INV104_01860): 50S ribosomal protein L6 [K02933]
- rplL (INV104_11500): 50S ribosomal protein L7/L12 [K02935]
- rplI (INV104_19050): 50S ribosomal protein L9 [K02939]
- rplJ (INV104_11510): 50S ribosomal protein L10 [K02864]
- rplK (INV104_05270): 50S ribosomal protein L11 [K02867]
- rplM (INV104_02520): 50S ribosomal protein L13 [K02871]
- rplN (INV104_01810): 50S ribosomal protein L14 [K02874]
- rplO (INV104_01900): 50S ribosomal protein L15 [K02876]
- rplP (INV104_01780): 50S ribosomal protein L16 [K02878]
- rplQ (INV104_01970): 50S ribosomal protein L17 [K02879]
- rplR (INV104_01870): 50S ribosomal protein L18 [K02881]
- rplS (INV104_11150): 50S ribosomal protein L19 [K02884]
- rplT (INV104_08220): 50S ribosomal protein L20 [K02887]
- rplU (INV104_09570): 50S ribosomal protein L21 [K02888]
- rplV (INV104_01760): 50S ribosomal protein L22 [K02890]
- rplW (INV104_01730): 50S ribosomal protein L23 [K02892]
- rplX (INV104_01820): 50S ribosomal protein L24 [K02895]
- rpmA (INV104_09590): 50S ribosomal protein L27 [K02899]
- rpmB (INV104_03800): 50S ribosomal protein L28 [K02902]
- rpmC (INV104_01790): 50S ribosomal protein L29 [K02904]
- rpmD (INV104_01890): 50S ribosomal protein L30 [K02907]
- rpmE (INV104_11210): 50S ribosomal protein L31 [K02909]
- rpmF (INV104_18430): 50S ribosomal protein L32 [K02911]
- rpmG1 (INV104_18440): 50S ribosomal protein L33 1 [K02913]
- rpmH (INV104_17150): 50S ribosomal protein L34 [K02914]
- rpmI (INV104_08210): 50S ribosomal protein L35 [K02916]
